Alternate Carbon Metabolism in an organism or community that the file does not name
Subsystem of iSBO_1134 (pascalaldo/bigg_models_data), a genome-scale metabolic model of an organism or community that the file does not name. It holds 146 reactions and 121 genes.
The model file names no subsystems; reactions are grouped by the subsystem or pathway that their identifiers have in BiGG, VMH, KEGG or MetaCyc, so a group may be only a fragment of its pathway.

reaction | equation | compartment | EC | gene rule | PMID
arabinose-5-phosphate isomerase | D-Ribulose 5-phosphate <-> D-Arabinose 5-phosphate | cytosol | 5.3.1.13 | SBO_3185 or SBO_2810 | -
alpha-amylase | 1,4-alpha-D-glucan -> Maltohexaose | cytosol | - | SBO_1079 | -
Amylomaltase (maltohexaose) | Maltose + Maltohexaose -> D-Glucose + Maltoheptaose | cytosol | 2.4.1.25 | SBO_3405 | -
D-glucose O-acetyltransferase | Acetyl-CoA + D-Glucose <-> 6-Acetyl-D-glucose + Coenzyme A | cytosol | 2.3.1.79 | SBO_0359 | -
xylose isomerase | D-Glucose <-> D-Fructose | cytosol | 5.3.1.5 | SBO_3573 | -
hexokinase (D-fructose:ATP) | ATP + D-Fructose -> ADP + D-Fructose 6-phosphate + H+ | cytosol | 2.7.1.1, 2.7.1.4 | mak | -
D-fructose 6-phosphate phosphatase | D-Fructose 6-phosphate + H2O -> D-Fructose + Phosphate | cytosol | - | SBO_0712 | -
mannitol-1-phosphate 5-dehydrogenase | D-Mannitol 1-phosphate + Nicotinamide adenine dinucleotide <-> D-Fructose 6-phosphate + H+ + Nicotinamide adenine dinucleotide - reduced | cytosol | 1.1.1.17 | SBO_3598 | -
mannose-6-phosphate isomerase | D-Mannose 6-phosphate <-> D-Fructose 6-phosphate | cytosol | 5.3.1.8 | SBO_1523 | -
sorbitol-6-phosphate dehydrogenase | Nicotinamide adenine dinucleotide + D-Sorbitol 6-phosphate <-> D-Fructose 6-phosphate + H+ + Nicotinamide adenine dinucleotide - reduced | cytosol | 1.1.1.140 | SBO_2813 | -
Maltodextrin phosphorylase (maltoheptaose) | Maltoheptaose + Phosphate <-> D-Glucose 1-phosphate + Maltohexaose | cytosol | 2.4.1.1 | SBO_3406 | -
Maltodextrin phosphorylase (maltopentaose) | Maltopentaose + Phosphate <-> D-Glucose 1-phosphate + Maltotetraose | cytosol | 2.4.1.1 | SBO_3406 | -
Maltodextrin phosphorylase (maltohexaose) | Maltohexaose + Phosphate <-> D-Glucose 1-phosphate + Maltopentaose | cytosol | 2.4.1.1 | SBO_3406 | -
phosphoglucomutase | D-Glucose 1-phosphate <-> D-Glucose 6-phosphate | cytosol | 5.4.2.2, 5.4.2.5, 5.4.2.8 | SBO_2827 or SBO_0550 | -
Fructoselysine phosphate deglycase | fructoselysine Phosphate + H2O <-> D-Glucose 6-phosphate + L-Lysine | cytosol | - | SBO_3359 | -
UDPglucose--hexose-1-phosphate uridylyltransferase | alpha-D-Galactose 1-phosphate + UDPglucose <-> D-Glucose 1-phosphate + UDPgalactose | cytosol | 2.7.7.12 | SBO_0613 | -
UDPglucose 4-epimerase | UDPglucose <-> UDPgalactose | cytosol | 5.1.3.2 | SBO_0614 | -
Amylomaltase (maltopentaose) | Maltose + Maltopentaose -> D-Glucose + Maltohexaose | cytosol | 2.4.1.25 | SBO_3405 | -
Amylomaltase (maltotetraose) | Maltose + Maltotetraose -> D-Glucose + Maltopentaose | cytosol | 2.4.1.25 | SBO_3405 | -
alpha-amylase (periplasm) | 1,4-alpha-D-glucan -> Maltohexaose | periplasm | - | SBO_3579 | -
Arbutin 6-phosphate glucohydrolase | Arbutin 6-phosphate + H2O -> D-Glucose 6-phosphate + Hydroquinone | cytosol | 3.2.1.86 | SBO_3091 | -
N-acetylmuramate 6-phosphate hydrolase | N-acetylmuramate 6-phosphate + H2O -> N-Acetyl-D-glucosamine 6-phosphate + D-Lactate | cytosol | 4.2.1.126 | SBO_2453 | -
N-acetylglucosamine-6-phosphate deacetylase | N-Acetyl-D-glucosamine 6-phosphate + H2O -> Acetate + D-Glucosamine 6-phosphate | cytosol | 3.5.1.25 | SBO_0539 | -
glucosamine-6-phosphate deaminase | D-Glucosamine 6-phosphate + H2O -> D-Fructose 6-phosphate + Ammonium | cytosol | 3.5.99.6 | SBO_0540 | -
N-acetylmannosamine 6-phosphate epimerase | N-Acetyl-D-mannosamine 6-phosphate <-> N-Acetyl-D-glucosamine 6-phosphate | cytosol | 5.1.3.9 | SBO_3166 | -
N-Acetylneuraminate lyase | N-Acetylneuraminate -> N-Acetyl-D-mannosamine + Pyruvate | cytosol | 4.1.3.3 | SBO_3164 | -
N-acetyl-D-mannosamine kinase | N-Acetyl-D-mannosamine + ATP -> N-Acetyl-D-mannosamine 6-phosphate + ADP + H+ | cytosol | 2.7.1.60 | SBO_3167 | -
2-dehydro-3-deoxy-6-phosphogalactonate aldolase | 2-Dehydro-3-deoxy-D-galactonate 6-phosphate <-> Glyceraldehyde 3-phosphate + Pyruvate | cytosol | 4.1.2.21, 4.1.2.55 | - | -
adenosine hydrolase | Adenosine + H2O -> Adenine + D-Ribose | cytosol | 3.2.2.1, 3.2.2.7, 3.2.2.8 | SBO_0029 | -
ribokinase | ATP + D-Ribose -> ADP + H+ + alpha-D-Ribose 5-phosphate | cytosol | 2.7.1.15 | SBO_3766 | -
phosphopentomutase | alpha-D-Ribose 1-phosphate <-> alpha-D-Ribose 5-phosphate | cytosol | 5.4.2, 5.4.2.2, 5.4.2.7 | SBO_3367 or SBO_4445 | -
ribose 5-phosphate phosphatase | H2O + alpha-D-Ribose 5-phosphate -> Phosphate + D-Ribose | cytosol | - | SBO_0712 | -
aldehyde dehydrogenase (propanal, NADP) | H2O + Nicotinamide adenine dinucleotide phosphate + Propanal -> 2 H+ + Nicotinamide adenine dinucleotide phosphate - reduced + Propionate (n-C3:0) | cytosol | - | SBO_3588 | -
Propionate kinase | ADP + Propanoyl phosphate <-> ATP + Propionate (n-C3:0) | cytosol | 2.7.2.15 | SBO_2980 | -
aldehyde dehydrogenase (butanal, NAD) | Butanal + H2O + Nicotinamide adenine dinucleotide -> Butyrate (n-C4:0) + 2 H+ + Nicotinamide adenine dinucleotide - reduced | cytosol | - | - | -
Amylomaltase (maltotriose) | Maltose + Maltotriose -> D-Glucose + Maltotetraose | cytosol | 2.4.1.25 | SBO_3405 | -
L-arabinose isomerase | L-Arabinose <-> L-Ribulose | cytosol | 5.3.1.4, 5.3.1.5 | SBO_0049 | -
L-ribulokinase (L-ribulose) | ATP + L-Ribulose -> ADP + H+ + L-Ribulose 5-phosphate | cytosol | 2.7.1.16 | SBO_0050 | -
L-ribulose-phosphate 4-epimerase | L-Ribulose 5-phosphate <-> D-Xylulose 5-phosphate | cytosol | 5.1.3.4 | ulaF or SBO_0048 | -
L-ascorbate 6-phosphate lactonase | L-ascorbate-6-phosphate + H2O -> 3-keto-L-gulonate-6-phosphate + H+ | cytosol | 3.1.1, 3.1.1.- | SBO_4263 | -
3-keto-L-gulonate 6-phosphate decarboxylase | 3-keto-L-gulonate-6-phosphate + H+ -> CO2 + L-Xylulose 5-phosphate | cytosol | 4.1.1.85 | SBO_4259 | -
L-xylulose 5-phosphate 3-epimerase | L-Xylulose 5-phosphate -> L-Ribulose 5-phosphate | cytosol | 5.-.-.-, 5.1.3.22 | SBO_4258 | -
Cytidine hydrolase | Cytidine + H2O -> Cytosine + D-Ribose | cytosol | 3.2.2.3, 3.2.2.8 | SBO_2165 or SBO_0514 or SBO_0029 | -
2,3-diaminopropionate amonnia lyase | 2,3-diaminopropionate + H2O -> 2 Ammonium + Pyruvate | cytosol | 4.3.1.15 | SBO_3113 | -
2,3-dihydroxycinnamate dehydrogenase | cis-3-(3-carboxyethenyl)-3,5-cyclohexadiene-1,2-diol + Nicotinamide adenine dinucleotide -> 2,3-dihydroxicinnamic acid + H+ + Nicotinamide adenine dinucleotide - reduced | cytosol | 1.3.1.87 | SBO_2565 | -
2,3-dihydroxyphenylpropionate dehydrogenase | cis-3-(3-carboxyethyl)-3,5-cyclohexadiene-1,2-diol + Nicotinamide adenine dinucleotide -> 3-(2,3-Dihydroxyphenyl)propanoate + H+ + Nicotinamide adenine dinucleotide - reduced | cytosol | 1.3.1.87 | SBO_2565 | -
dihydropteridine reductase | 6,7-Dihydropteridine + 3 H+ + Nicotinamide adenine dinucleotide phosphate - reduced -> Nicotinamide adenine dinucleotide phosphate + 5,6,7,8-tetrahydropteridine | cytosol | 1.5.1.34 | SBO_0439 | - Closed in the default model.
dihydropteridine reductase (NADH) | 6,7-Dihydropteridine + 3 H+ + Nicotinamide adenine dinucleotide - reduced -> Nicotinamide adenine dinucleotide + 5,6,7,8-tetrahydropteridine | cytosol | 1.5.1.34 | SBO_0439 | - Closed in the default model.
2,5-diketo-D-gluconate reductase | 2,5-diketo-D-gluconate + H+ + Nicotinamide adenine dinucleotide phosphate - reduced -> 2-Dehydro-L-gulonate + Nicotinamide adenine dinucleotide phosphate | cytosol | - | SBO_0196 or SBO_3006 | -
2-Dehydro-L-gulonate reductase to gluconate (NADH) | 2-Dehydro-L-gulonate + H+ + Nicotinamide adenine dinucleotide - reduced -> D-Gluconate + Nicotinamide adenine dinucleotide | cytosol | - | SBO_3555 | -
gluconokinase | ATP + D-Gluconate -> 6-Phospho-D-gluconate + ADP + H+ | cytosol | 2.7.1.12 | SBO_3434 | -
2-Dehydro-L-gulonate reductase to gluconate (NADPH) | 2-Dehydro-L-gulonate + H+ + Nicotinamide adenine dinucleotide phosphate - reduced -> D-Gluconate + Nicotinamide adenine dinucleotide phosphate | cytosol | - | SBO_3555 | -
2-dehydro-L-gulonate reductase (NADH) | 2-Dehydro-L-gulonate + H+ + Nicotinamide adenine dinucleotide - reduced -> L-Idonate + Nicotinamide adenine dinucleotide | cytosol | - | SBO_3555 | -
2-dehydro-L-gulonate reductase (NADPH) | 2-Dehydro-L-gulonate + H+ + Nicotinamide adenine dinucleotide phosphate - reduced -> L-Idonate + Nicotinamide adenine dinucleotide phosphate | cytosol | - | SBO_3555 | -
2,5-diketo-D-gluconate reductase (NADH) | 2,5-diketo-D-gluconate + H+ + Nicotinamide adenine dinucleotide - reduced -> 5-Dehydro-D-gluconate + Nicotinamide adenine dinucleotide | cytosol | - | SBO_3555 | -
2,5-diketo-D-gluconate reductase (NADPH) | 2,5-diketo-D-gluconate + H+ + Nicotinamide adenine dinucleotide phosphate - reduced -> 5-Dehydro-D-gluconate + Nicotinamide adenine dinucleotide phosphate | cytosol | 1.1.1, 1.1.1.215 | SBO_3555 | -
2,3 dioxo-L-gulonate reductase | 2,3-Dioxo-L-gulonate + H+ + Nicotinamide adenine dinucleotide - reduced -> 3-Dehydro-L-gulonate + Nicotinamide adenine dinucleotide | cytosol | 1.1.1.130 | SBO_3583 | -
D(-)-tartrate dehydratase | D-tartrate -> H2O + Oxaloacetate | cytosol | 4.2.1.81 | SBO_1524 | -
L-fucose isomerase | L-Fucose <-> L-fuculose | cytosol | 5.3.1.3 | SBO_2685 | -
L-fuculose 1-phosphate aldolase | L-Fuculose 1-phosphate <-> Dihydroxyacetone phosphate + L-Lactaldehyde | cytosol | 4.1.2.17 | SBO_2782 or SBO_2681 | -
glycerol-3-phosphate dehydrogenase (NADP) | Glycerol 3-phosphate + Nicotinamide adenine dinucleotide phosphate <-> Dihydroxyacetone phosphate + H+ + Nicotinamide adenine dinucleotide phosphate - reduced | cytosol | 1.1.1.94 | SBO_3614 | -
Rhamnulose-1-phosphate aldolase | L-Rhamnulose 1-phosphate <-> Dihydroxyacetone phosphate + L-Lactaldehyde | cytosol | 4.1.2.19 | SBO_3920 | -
lactaldehyde dehydrogenase | H2O + L-Lactaldehyde + Nicotinamide adenine dinucleotide -> 2 H+ + L-Lactate + Nicotinamide adenine dinucleotide - reduced | cytosol | 1.2.1.22 | SBO_1672 | -
fructose-1-phosphate kinase | ATP + D-Fructose 1-phosphate -> ADP + D-Fructose 1,6-bisphosphate + H+ | cytosol | 2.7.1.56 | SBO_2156 | -
fructoselysine 3-epimerase | psicoselysine <-> fructoselysine | cytosol | - | SBO_3360 | -
Fructoselysine Kinase | ATP + fructoselysine -> ADP + fructoselysine Phosphate + H+ | cytosol | - | SBO_3361 | -
glycerol-2-phosphate phosphatase | Glycerol 2-phosphate + H2O -> Glycerol + Phosphate | cytosol | 3.1.3.19 | SBO_2557 | -
Glycerol dehydrogenase | Glycerol + Nicotinamide adenine dinucleotide -> Dihydroxyacetone + H+ + Nicotinamide adenine dinucleotide - reduced | cytosol | 1.1.1.6 | SBO_3965 | -
Dihydroxyacetone phosphotransferase | Dihydroxyacetone + Phosphoenolpyruvate -> Dihydroxyacetone phosphate + Pyruvate | cytosol | 2.7.1.121 | SBO_1870 and SBO_1871 and SBO_1872 and SBO_2439 and SBO_2440 | -
glycerol kinase | ATP + Glycerol -> ADP + Glycerol 3-phosphate + H+ | cytosol | 2.7.1.30 | SBO_3943 | -
glycerol-3-phosphatase | Glycerol 3-phosphate + H2O -> Glycerol + Phosphate | cytosol | 3.1.3.2, 3.1.3.21 | SBO_0712 | -
glycerol 2-phosphate phosphatase (periplasmic) | Glycerol 2-phosphate + H2O -> Glycerol + Phosphate | periplasm | 3.1.3.19 | SBO_4084 | -
L-galactonate oxidoreductase | L-Galactonate + Nicotinamide adenine dinucleotide -> H+ + Nicotinamide adenine dinucleotide - reduced + D-Tagaturonate | cytosol | 1.1.1. | SBO_4418 | -
glucuronate isomerase (D-galacturonate) | D-Galacturonate <-> D-Tagaturonate | cytosol | 5.3.1.12 | SBO_2953 | -
aldose-1-epimerase | beta D-Galactose -> D-Galactose | periplasm | 5.1.3.3 | SBO_0611 | -
a-galactosidase (melibiose) | H2O + Melibiose -> D-Galactose + D-Glucose | cytosol | 3.2.1.22 | SBO_4146 | -
galactokinase | ATP + D-Galactose <-> ADP + alpha-D-Galactose 1-phosphate + H+ | cytosol | 2.7.1.6 | SBO_0872 or SBO_0612 | -
glucarate dehydratase | D-Glucarate -> 5-Dehydro-4-deoxy-D-glucarate + H2O | cytosol | 4.2.1.40 | SBO_2669 or SBO_2668 | -
5-dehydro-4-deoxyglucarate aldolase | 5-Dehydro-4-deoxy-D-glucarate -> 2-Hydroxy-3-oxopropanoate + Pyruvate | cytosol | 4.1.2.20 | SBO_2991 | -
hydroxypyruvate isomerase | Hydroxypyruvate <-> 2-Hydroxy-3-oxopropanoate | cytosol | 5.3.1.22 | hyi | -
tartronate semialdehyde reductase | 2-Hydroxy-3-oxopropanoate + H+ + Nicotinamide adenine dinucleotide - reduced <-> (R)-Glycerate + Nicotinamide adenine dinucleotide | cytosol | 1.1.1, 1.1.1.60 | SBO_2990 | -
Galactitol-1-phosphate dehydrogenase | Galactitol 1-phosphate + Nicotinamide adenine dinucleotide <-> H+ + Nicotinamide adenine dinucleotide - reduced + D-Tagatose 6-phosphate | cytosol | 1.1.1.251, 1.1.1. | SBO_0912 | -
Phosphofructokinase | ATP + D-Tagatose 6-phosphate -> ADP + H+ + D-Tagatose 1,6-biphosphate | cytosol | 2.7.1.11, 2.7.1.144, 2.7.1.56 | SBO_3933 | -
glucuronate isomerase (D-glucuronate) | D-Glucuronate <-> D-Fructuronate | cytosol | 5.3.1.12 | SBO_2953 | -
Mannonate oxidoreductase | D-Mannonate + Nicotinamide adenine dinucleotide <-> D-Fructuronate + H+ + Nicotinamide adenine dinucleotide - reduced | cytosol | 1.1.1.57 | SBO_4374 | -
Hydroxypyruvate reductase (NADH) | H+ + Hydroxypyruvate + Nicotinamide adenine dinucleotide - reduced -> (R)-Glycerate + Nicotinamide adenine dinucleotide | cytosol | 1.1.1.26, 1.1.1.29, 1.1.1.81 | SBO_2035 or SBO_3555 | -
Hydroxypyruvate reductase (NADPH) | H+ + Hydroxypyruvate + Nicotinamide adenine dinucleotide phosphate - reduced -> (R)-Glycerate + Nicotinamide adenine dinucleotide phosphate | cytosol | 1.1.1, 1.1.1.79, 1.1.1.81 | SBO_2035 or SBO_3555 | -
b-galactosidase | H2O + Lactose -> D-Galactose + D-Glucose | periplasm | 3.2.1.108, 3.2.1.23 | SBO_1012 | -
Lyxose isomerase | L-Lyxose -> L-Xylulose | cytosol | 5.3.1.- | SBO_3921 | -
L-xylulokinase | ATP + L-Xylulose -> ADP + H+ + L-Xylulose 5-phosphate | cytosol | 2.7.1.53 | SBO_0050 | -
malate decarboxylating oxidoreductase (decarboxylating) | D-Malate + Nicotinamide adenine dinucleotide -> CO2 + Nicotinamide adenine dinucleotide - reduced + Pyruvate | cytosol | 1.1.1.83 | SBO_1288 | -
maltose O-acetyltransferase | Acetyl-CoA + Maltose <-> Acetyl-maltose + Coenzyme A | cytosol | 2.3.1.79 | SBO_0359 | -
2-O-alpha-mannosyl-6-phosphate-D-glycerate hydrolase | H2O + 2(alpha-D-Mannosyl-6-phosphate)-D-glycerate -> (R)-Glycerate + D-Mannose 6-phosphate | cytosol | 3.2.1.170 | mngB | -
mannose 6-phosphate phosphatase | H2O + D-Mannose 6-phosphate -> D-Mannose + Phosphate | cytosol | - | SBO_0712 | -
hexokinase (D-mannose:ATP) | ATP + D-Mannose -> ADP + H+ + D-Mannose 6-phosphate | cytosol | 2.7.1.1, 2.7.1.7 | - | -
phosphomannomutase | D-Mannose 1-phosphate <-> D-Mannose 6-phosphate | cytosol | 5.4.2.8 | SBO_0875 | -
2-methylisocitrate dehydratase | cis-2-Methylaconitate + H2O <-> methylisocitrate | cytosol | 4.2.1.99 | SBO_0107 | -
D-mannonate hydrolyase | D-Mannonate -> 2-Dehydro-3-deoxy-D-gluconate + H2O | cytosol | 4.2.1.8 | SBO_4373 | -
2-dehydro-3-deoxygluconokinase | 2-Dehydro-3-deoxy-D-gluconate + ATP -> 2-Dehydro-3-deoxy-D-gluconate 6-phosphate + ADP + H+ | cytosol | 2.7.1.178, 2.7.1.45 | SBO_3525 | -
2-Oxobutanoate formate lyase | 2-Oxobutanoate + Coenzyme A -> Formate + Propanoyl-CoA | cytosol | 2.3.1, 2.3.1.54 | ((SBO_2188 and SBO_2189) and SBO_2611) or (SBO_2188 and SBO_2189) or (SBO_2188 and SBO_2979) | -
Formyl-CoA Transferase | Formyl-CoA + Oxalate <-> Formate + Oxalyl-CoA | cytosol | 2.8.3.16 | SBO_2400 | -
Oxalyl-CoA decarboxylase | H+ + Oxalyl-CoA -> CO2 + Formyl-CoA | cytosol | 4.1.1.8 | SBO_2399 | -
Propanoyl-CoA: succinate CoA-transferase | Propanoyl-CoA + Succinate -> Propionate (n-C3:0) + Succinyl-CoA | cytosol | 2.8.3.1 | SBO_3074 | -
Methylmalonyl-CoA mutase | Succinyl-CoA -> (S)-Methylmalonyl-CoA | cytosol | - | scpA | -
Methylmalonyl-CoA decarboxylase | H+ + (S)-Methylmalonyl-CoA -> CO2 + Propanoyl-CoA | cytosol | 4.1.1.41, 4.1.1.9 | SBO_3075 | -
Phosphate acetyltransferase | Phosphate + Propanoyl-CoA -> Coenzyme A + Propanoyl phosphate | cytosol | 2.3.1.222, 2.3.1.8 | SBO_2332 | -
Methylmalonyl CoA mutase | Succinyl-CoA -> R Methylmalonyl CoA | cytosol | 5.4.99.2 | scpA | -
Phosphoglycolate phosphatase | 2-Phosphoglycolate + H2O -> Glycolate + Phosphate | cytosol | 3.1.3.18 | SBO_3372 | -
Glycolate oxidase | 2-Demethylmenaquinone 8 + Glycolate -> 2-Demethylmenaquinol 8 + Glyoxylate | cytosol | - | - | -
Glycolate oxidase | Glycolate + Menaquinone 8 -> Glyoxylate + Menaquinol 8 | cytosol | - | - | -
Glycolate oxidase | Glycolate + Ubiquinone-8 -> Glyoxylate + Ubiquinol-8 | cytosol | - | - | -
Phytase (periplasm) | 6 H2O + myo-Inositol hexakisphosphate -> myo-Inositol + 6 Phosphate | periplasm | - | SBO_2250 | -
phosphopentomutase 2 (deoxyribose) | 2-Deoxy-D-ribose 1-phosphate <-> 2-Deoxy-D-ribose 5-phosphate | cytosol | 5.4.2.7 | SBO_4445 | -
deoxyribose-phosphate aldolase | 2-Deoxy-D-ribose 5-phosphate -> Acetaldehyde + Glyceraldehyde 3-phosphate | cytosol | 4.1.2.4 | SBO_4443 | -
aldehyde dehydrogenase (acetaldehyde, NAD) | Acetaldehyde + H2O + Nicotinamide adenine dinucleotide -> Acetate + 2 H+ + Nicotinamide adenine dinucleotide - reduced | cytosol | 1.2.1.3, 1.2.1.5 | SBO_1762 | -
aldehyde dehydrogenase (acetaldehyde, NADP) | Acetaldehyde + H2O + Nicotinamide adenine dinucleotide phosphate -> Acetate + 2 H+ + Nicotinamide adenine dinucleotide phosphate - reduced | cytosol | 1.2.1.-, 1.2.1.4, 1.2.1.5 | SBO_3588 | -
ribose 1-phosphokinase | ATP + alpha-D-Ribose 1-phosphate -> ADP + H+ + D-Ribose 1,5-bisphosphate | cytosol | - | - | -
ribose-1,5-bisphosphokinase | ATP + D-Ribose 1,5-bisphosphate -> ADP + 5-Phospho-alpha-D-ribose 1-diphosphate | cytosol | 2.7.4.23 | SBO_4120 | -
ribose 5-phosphate phosphatase | H2O + alpha-D-Ribose 5-phosphate -> Phosphate + D-Ribose | periplasm | - | SBO_4084 | -
L-rhamnose isomerase | L-Rhamnose <-> L-Rhamnulose | cytosol | 5.3.1.14 | SBO_3921 | -
rhamnulokinase | ATP + L-Rhamnulose -> ADP + H+ + L-Rhamnulose 1-phosphate | cytosol | 2.7.1.5 | SBO_3922 | -
L(+)-tartrate dehydratase | L-tartrate -> H2O + Oxaloacetate | cytosol | 4.2.1.32 | SBO_2919 and SBO_2920 | -
Taurine dioxygenase | 2-Oxoglutarate + O2 + Taurine -> Aminoacetaldehyde + CO2 + H+ + Sulfite + Succinate | cytosol | 1.14.11.17 | SBO_0262 | -
trehalose-6-phosphate hydrolase | H2O + alpha,alpha'-Trehalose 6-phosphate -> D-Glucose 6-phosphate + D-Glucose | cytosol | 3.2.1.122, 3.2.1.93 | SBO_4207 | -
alpha,alpha-trehalase | H2O + Trehalose -> 2 D-Glucose | cytosol | 3.2.1.28 | SBO_3518 | -
UDP-N-acetyl-D-galactosamine pyrophosphohydrolase (periplasm) | H2O + UDP-N-acetyl-D-galactosamine -> N-Acetyl-D-galactosamine 1-phosphate + 2 H+ + UMP | periplasm | 3.6.1.45 | SBO_0382 | -
N-acetyl-D-galactosamine 1-phosphatase (periplasm) | N-Acetyl-D-galactosamine 1-phosphate + H2O -> N-Acetyl-D-galactosamine + Phosphate | periplasm | 3.1.3.10 | - | -
UDP-N-acetyl-D-glucosamine pyrophosphohydrolase (periplasm) | H2O + UDP-N-acetyl-D-glucosamine -> N-Acetyl-D-glucosamine 1-phosphate + 2 H+ + UMP | periplasm | 3.6.1.45 | SBO_0382 | -
N-acetyl-D-glucosamine 1-phosphatase (periplasm) | N-Acetyl-D-glucosamine 1-phosphate + H2O -> N-Acetyl-D-glucosamine + Phosphate | periplasm | 3.1.3.10 | - | -
UDPgalactose pyrophosphohydrolase | H2O + UDPgalactose -> alpha-D-Galactose 1-phosphate + 2 H+ + UMP | periplasm | 3.6.1.45 | SBO_0382 | -
UDPglucose pyrophosphohydrolase | H2O + UDPglucose -> D-Glucose 1-phosphate + 2 H+ + UMP | periplasm | 3.6.1.45, 3.6.1.8, 3.6.1.9 | SBO_0382 | -
UDP-D-glucuronate pyrophosphohydrolase (periplasm) | H2O + UDP-D-glucuronate -> D-Glucuronate 1-phosphate + 2 H+ + UMP | periplasm | - | SBO_0382 | -
Glucuronate 1-phosphate phosphatase (periplasm) | D-Glucuronate 1-phosphate + H2O -> D-Glucuronate + Phosphate | periplasm | - | - | -
Uridine hydrolase | H2O + Uridine -> D-Ribose + Uracil | cytosol | 3.2.2.3 | SBO_2165 or SBO_0514 or SBO_0029 | -
xylose isomerase | D-Xylose <-> D-Xylulose | cytosol | 5.3.1.5 | SBO_3573 | -
xylulokinase | ATP + D-Xylulose -> ADP + H+ + D-Xylulose 5-phosphate | cytosol | 2.7.1.17 | SBO_0050 or SBO_3572 | -
D Tagatose 1 phosphate kinase | ATP + D-Tagatose-1-phosphate -> ADP + H+ + D-Tagatose 1,6-biphosphate | cytosol | - | SBO_1367 | -
2hh24dd hydratase | 2-Hydroxyhepta-2-4-dienedioate + H2O -> 2,4-Dihydroxyhept-2-enedioate | cytosol | - | SBO_4408 | -
2,4-dihydroxyhept-2-ene-1,7-dioic acid aldolase | 2,4-Dihydroxyhept-2-enedioate -> Pyruvate + Succinic semialdehyde | cytosol | 4.1.2, 4.1.2.52 | SBO_4407 and SBO_2049 | -
2-oxopent-4-enoate hydratase | H2O + 2-Oxopent-4-enoate -> 4-Hydroxy-2-oxopentanoate | cytosol | 4.2.1.80 | SBO_4408 | -
L-fucose isomerase | D-Arabinose <-> D-Ribulose | cytosol | 5.3.1.3 | SBO_2685 | -
2,3-dehydroadipyl-CoA hydratase | 2,3-dehydroadipyl-CoA + H2O -> (3S)-3-Hydroxyadipyl-CoA | cytosol | 4.2.1.17 | SBO_2379 | -
gamma-glutamyl-gamma aminobutyric acid dehydrogenase | gamma-glutamyl-gamma-butyraldehyde + H2O + Nicotinamide adenine dinucleotide phosphate <-> gamma-glutamyl-gamma aminobutyric acid + 2 H+ + Nicotinamide adenine dinucleotide phosphate - reduced | cytosol | 1.2.1.- | SBO_1762 | -
gamma-glutamyl-gamma-aminobutyric acid hydrolase | gamma-glutamyl-gamma aminobutyric acid + H2O -> 4-Aminobutanoate + L-Glutamate | cytosol | 3.5.1.94 | puuD | -
gamma glutamyl putrescine synthase | ATP + L-Glutamate + Putrescine -> ADP + gamma-glutamyl-putrescine + H+ + Phosphate | cytosol | 6.3.1.11 | SBO_1765 | -
gamma glutamyl putrescine oxidase | gamma-glutamyl-putrescine + H2O + O2 -> gamma-glutamyl-gamma-butyraldehyde + Hydrogen peroxide + Ammonium | cytosol | - | SBO_1761 | -